Glycine, serine and threonine metabolism in Polaromonas naphthalenivorans (strain CJ2)
Subsystem of Path2Models BMID000000141582, a genome-scale metabolic model of Polaromonas naphthalenivorans (strain CJ2). It holds 36 reactions and 56 genes.
The model assigns no subsystems; reactions are grouped by the KEGG pathway of their KEGG reaction, so a group may be only a fragment of its pathway. Arrows are two-way because the pipeline did not curate directions.

1. ATP:L-aspartate 4-phosphotransferase (MNXR861_i), EC 2.7.2.4
   ATP + L-aspartate(1-) ⇌ 4-phosphonato-L-aspartic acid(2-) + ADP  (intracellular)
   Genes: Pnap_2889 or MetaCyc_GJ8X_2929_MONOMER
   KEGG R00480

2. L-Aspartate-4-semialdehyde:NADP+ oxidoreductase (phosphorylating) (MNXR832_i), EC 1.2.1.11
   H(+) + 4-phosphonato-L-aspartic acid(2-) + NADPH ⇌ L-aspartate 4-semialdehyde + NADP(+) + phosphate  (intracellular)
   Genes: Pnap_3042 or MetaCyc_GJ8X_3088_MONOMER
   KEGG R02291

3. L-Homoserine:NAD+ oxidoreductase (MNXR3044_i), EC 1.1.1.3
   H(+) + NADH(2-) + L-aspartate 4-semialdehyde ⇌ L-homoserine zwitterion + NAD(+)  (intracellular)
   Genes: Pnap_2231
   KEGG R01773

4. ATP:L-homoserine O-phosphotransferase (MNXR3047_i), EC 2.7.1.39
   H(+) + O-phosphonato-L-homoserine(2-) + ADP ⇌ ATP + L-homoserine zwitterion  (intracellular)
   Genes: Pnap_1476 or MetaCyc_GJ8X_1496_MONOMER
   KEGG R01771

5. L-homoserine:NADP+ oxidoreductase (MNXR3045_i), EC 1.1.1.3
   H(+) + L-aspartate 4-semialdehyde + NADPH ⇌ L-homoserine zwitterion + NADP(+)  (intracellular)
   Genes: Pnap_2231 or MetaCyc_GJ8X_2265_MONOMER
   KEGG R01775

6. D-Glycerate:NADP+ 2-oxidoreductase (MNXR3016_i), EC 1.1.1.79, 1.1.1.81, 1.1.1.92
   H(+) + 3-hydroxypyruvate + NADPH ⇌ D-glycerate + NADP(+)  (intracellular)
   Genes: Pnap_0476 or Pnap_1018 or MetaCyc_GJ8X_1031_MONOMER
   KEGG R01392

7. D-Glycerate:NAD+ 2-oxidoreductase (MNXR2769_i), EC 1.1.1.26, 1.1.1.29, 1.1.1.79, 1.1.1.81
   H(+) + NADH(2-) + 3-hydroxypyruvate ⇌ D-glycerate + NAD(+)  (intracellular)
   Genes: Pnap_0476 or Pnap_1018
   KEGG R01388

8. ATP:(R)-glycerate 2-phosphotransferase (MNXR2757_i), EC 2.7.1.165, 2.7.1.31
   H(+) + 2-phospho-D-glycerate + ADP ⇌ D-glycerate + ATP  (intracellular)
   Genes: MetaCyc_GJ8X_1031_MONOMER
   KEGG R08572

9. 3-Phospho-D-glycerate:NAD+ 2-oxidoreductase (MNXR4184_i), EC 1.1.1.95
   H(+) + NADH(2-) + 3-phospho-hydroxypyruvate ⇌ 3-phospho-D-glycerate + NAD(+)  (intracellular)
   Genes: Pnap_1854 or Pnap_1916 or MetaCyc_GJ8X_1882_MONOMER
   KEGG R01513

10. 2-Phospho-D-glycerate 2,3-phosphomutase (MNXR4195_i), EC 5.4.2.1, 5.4.2.4
   3-phospho-D-glycerate ⇌ 2-phospho-D-glycerate  (intracellular)
   Genes: Pnap_0514 or Pnap_0927 or MetaCyc_GJ8X_398_MONOMER or MetaCyc_GJ8X_521_MONOMER or MetaCyc_GJ8X_647_MONOMER or MetaCyc_GJ8X_939_MONOMER
   KEGG R01518

11. dihydrolipoylprotein:NAD+ oxidoreductase (MNXR2572_i), EC 1.8.1.4
   H(+) + NADH(2-) + lipoylprotein ⇌ dihydrolipoylprotein + NAD(+)  (intracellular)
   Genes: Pnap_1784 or Pnap_1858
   KEGG R03815

12. S-aminomethyldihydrolipoylprotein:(6S)-tetrahydrofolate aminomethyltransferase (ammonia-forming) (MNXR55550_i), EC 2.1.2.10
   NH4(+) + dihydrolipoylprotein + (6R)-5,10-methylenetetrahydrofolate ⇌ (6S)-5,6,7,8-tetrahydrofolate + S(8)-aminomethyldihydrolipoylprotein  (intracellular)
   Genes: Pnap_2683 or Pnap_2907
   KEGG R04125

13. glycine:lipoylprotein oxidoreductase (decarboxylating and acceptor-aminomethylating) (MNXR55549_i), EC 1.4.4.2
   CO(2) + S(8)-aminomethyldihydrolipoylprotein ⇌ glycine + lipoylprotein  (intracellular)
   Genes: Pnap_2685
   KEGG R03425

14. L-Allothreonine acetaldehyde-lyase (MNXR5056_i), EC 4.1.2.48, 4.1.2.49, 4.1.2.5
   glycine + acetaldehyde ⇌ L-allothreonine zwitterion  (intracellular)
   Genes: Pnap_3651
   KEGG R06171

15. 5,10-Methylenetetrahydrofolate:glycine hydroxymethyltransferase (MNXR2619_i), EC 2.1.2.1
   (6R)-5,10-methylenetetrahydrofolate + H2O + glycine ⇌ L-serine + (6S)-5,6,7,8-tetrahydrofolate  (intracellular)
   Genes: Pnap_2907 or Pnap_2683 or MetaCyc_GJ8X_520_MONOMER or MetaCyc_GJ8X_2947_MONOMER
   KEGG R00945

16. O-phospho-L-serine phosphohydrolase (MNXR4486_i), EC 3.1.3.2, 3.1.3.26, 3.1.3.3, 3.1.3.8
   H2O + O-phospho-L-serine ⇌ L-serine + phosphate  (intracellular)
   Genes: Pnap_2554 or MetaCyc_GJ8X_2590_MONOMER
   KEGG R00582

17. L-serine ammonia-lyase (MNXR4812_i), EC 4.2.1.13, 4.3.1.15, 4.3.1.17, 4.3.1.19
   NH4(+) + pyruvate ⇌ L-serine  (intracellular)
   Genes: Pnap_0111 or Pnap_0644 or Pnap_3336
   KEGG R00220

18. CDP-diacylglycerol:L-serine 3-phosphatidyltransferase (MNXR58187_i), EC 2.7.8.8
   H(+) + CMP + 3-sn-phosphatidyl-L-serine ⇌ a CDP-diacylglycerol + L-serine  (intracellular)
   Genes: Pnap_0753 or Pnap_1720 or MetaCyc_GJ8X_762_MONOMER or MetaCyc_GJ8X_1743_MONOMER
   KEGG R01800

19. L-serine hydro-lyase [adding 1-C-(indol-3-yl)glycerol 3-phosphate; L-tryptophan and glyceraldehyde-3-phosphate-forming] (MNXR5139_i), EC 4.2.1.20
   H2O + D-glyceraldehyde 3-phosphate + L-tryptophan zwitterion ⇌ L-serine + (1S,2R)-1-C-(indol-3-yl)glycerol 3-phosphate(2-)  (intracellular)
   Genes: Pnap_3046 or Pnap_3047 or MetaCyc_GJ8X_3092_MONOMER or MetaCyc_GJ8X_3093_MONOMER
   KEGG R02722

20. L-Serine:glyoxylate aminotransferase (MNXR5465_i), EC 2.6.1.45
   L-serine + glyoxylate ⇌ glycine + 3-hydroxypyruvate  (intracellular)
   Genes: Pnap_2907
   KEGG R00588

21. L-threonine acetaldehyde-lyase (glycine-forming) (MNXR5055_i), EC 4.1.2.48, 4.1.2.5
   glycine + acetaldehyde ⇌ L-threonine zwitterion  (intracellular)
   Genes: Pnap_3651 or MetaCyc_GJ8X_520_MONOMER or MetaCyc_GJ8X_3706_MONOMER
   KEGG R00751

22. L-threonine ammonia-lyase (2-oxobutanoate-forming) (MNXR5058_i), EC 4.3.1.19
   NH4(+) + 2-oxobutanoate ⇌ L-threonine zwitterion  (intracellular)
   Genes: Pnap_0111 or Pnap_0644 or Pnap_3336 or MetaCyc_GJ8X_111_MONOMER or MetaCyc_GJ8X_3384_MONOMER
   KEGG R00996

23. O-phospho-L-homoserine phosphate-lyase (adding water;L-threonine-forming) (MNXR5064_i), EC 4.2.3.1, 4.2.99.2
   O-phosphonato-L-homoserine(2-) + H2O ⇌ L-threonine zwitterion + phosphate  (intracellular)
   Genes: Pnap_2230 or MetaCyc_GJ8X_2264_MONOMER
   KEGG R01466

24. L-threonine:NAD+ oxidoreductase (MNXR5057_i), EC 1.1.1.103
   2 H(+) + NADH(2-) + L-2-amino-3-oxobutanoate ⇌ L-threonine zwitterion + NAD(+)  (intracellular)
   KEGG R01465

25. R08557 (MNXR1151_i), EC 1.1.1.-, 1.1.1.1, 1.1.99.1
   H(+) + NADH(2-) + betaine aldehyde ⇌ NAD(+) + choline  (intracellular)
   Genes: Pnap_0180
   KEGG R08557

26. choline:acceptor 1-oxidoreductase (MNXR56289_i), EC 1.1.99.1
   choline + an oxidized electron acceptor ⇌ AH2 + betaine aldehyde  (intracellular)
   Genes: Pnap_0180
   KEGG R01025

27. R08558 (MNXR18214_i), EC 1.1.1.-, 1.1.1.1
   H(+) + betaine aldehyde + NADPH ⇌ NADP(+) + choline  (intracellular)
   Genes: Pnap_0180
   KEGG R08558

28. sarcosine:oxygen oxidoreductase (demethylating) (MNXR4772_i), EC 1.5.3.1
   H2O + sarcosine + dioxygen ⇌ hydrogen peroxide + glycine + formaldehyde  (intracellular)
   KEGG R00610

29. glycine:oxygen oxidoreductase (deaminating) (MNXR2774_i), EC 1.4.3.19, 1.4.3.3
   H2O + glycine + dioxygen ⇌ NH4(+) + hydrogen peroxide + glyoxylate  (intracellular)
   Genes: MetaCyc_GJ8X_20_MONOMER
   KEGG R00366

30. D-serine ammonia-lyase (MNXR4811_i), EC 4.3.1.18
   NH4(+) + pyruvate ⇌ D-serine zwitterion  (intracellular)
   Genes: Pnap_4614 or MetaCyc_GJ8X_4829_MONOMER
   KEGG R00221

31. aminoacetone:oxygen oxidoreductase(deaminating) (MNXR314_i), EC 1.4.3.21, 1.4.3.4
   NH4(+) + hydrogen peroxide + methylglyoxal ⇌ ammonioacetone + H2O + dioxygen  (intracellular)
   Genes: Pnap_1588
   KEGG R02529

32. L-cystathionine cysteine-lyase (deaminating; 2-oxobutanoate-forming) (MNXR1358_i), EC 4.4.1.1
   H2O + L-cystathionine dizwitterion ⇌ NH4(+) + 2-oxobutanoate + L-cysteine zwitterion  (intracellular)
   Genes: MetaCyc_GJ8X_569_MONOMER
   KEGG R01001

33. L-serine hydro-lyase (adding homocysteine; L-cystathionine-forming) (MNXR1363_i), EC 4.2.1.22
   H2O + L-cystathionine dizwitterion ⇌ homocysteine zwitterion + L-serine  (intracellular)
   Genes: MetaCyc_GJ8X_569_MONOMER
   KEGG R01290

34. Trimethylaminoacetate:L-homosysteine S-methyltransferase (MNXR949_i), EC 2.1.1.5
   homocysteine zwitterion + betaine ⇌ N,N-dimethylglycine zwitterion + L-methionine zwitterion  (intracellular)
   Genes: Pnap_0115 or Pnap_0117
   KEGG R02821

35. 3-Phosphoserine:2-oxoglutarate aminotransferase (MNXR32268_i), EC 2.6.1.52
   2-oxoglutarate + O-phospho-L-serine ⇌ 3-phospho-hydroxypyruvate + L-glutamate  (intracellular)
   Genes: Pnap_2792 or MetaCyc_GJ8X_2830_MONOMER
   KEGG R04173

36. Creatine amidinohydrolase (MNXR7024_i), EC 3.5.3.3
   H2O + creatine zwitterion ⇌ urea + sarcosine  (intracellular)
   KEGG R01566